Cardiolipin Biosynthesis CL(a-13:0/i-19:0/a-15:0/i-17:0) (SMP0047560, PW048466)

Organism: Homo sapiens
Category: Disease

Description:
Cardiolipin (CL) is an important component of the inner mitochondrial membrane where it constitutes about 20% of the total lipid composition. It is essential for the optimal function of numerous enzymes that are involved in mitochondrial energy metabolism. (Wikipedia) Cardiolipin biosynthesis occurs mainly in the mitochondria, but there also exists an alternative synthesis route for CDP-diacylglycerol that takes place in the endoplasmic reticulum. This second route may supplement this pathway. All membrane-localized enzymes are coloured dark green in the image. First, dihydroxyacetone phosphate (or glycerone phosphate) from glycolysis is used by the cytosolic enzyme glycerol-3-phosphate dehydrogenase [NAD(+)] to synthesize sn-glycerol 3-phosphate. Second, the mitochondrial outer membrane enzyme glycerol-3-phosphate acyltransferase esterifies an acyl-group to the sn-1 position of sn-glycerol 3-phosphate to form 1-acyl-sn-glycerol 3-phosphate (lysophosphatidic acid or LPA). Third, the enzyme 1-acyl-sn-glycerol-3-phosphate acyltransferase converts LPA into phosphatidic acid (PA or 1,2-diacyl-sn-glycerol 3-phosphate) by esterifying an acyl-group to the sn-2 position of the glycerol backbone. PA is then transferred to the inner mitochondrial membrane to continue cardiolipin synthesis. Fourth, magnesium-dependent phosphatidate cytidylyltransferase catalyzes the conversion of PA into CDP-diacylglycerol. Fifth, CDP-diacylglycerol--glycerol-3-phosphate 3-phosphatidyltransferase synthesizes phosphatidylglycerophosphate (PGP). Sixth, phosphatidylglycerophosphatase and protein-tyrosine phosphatase dephosphorylates PGP to form phosphatidylglycerol (PG). Last, cardiolipin synthase catalyzes the synthesis of cardiolipin by transferring a phosphatidyl group from a second CDP-diacylglycerol to PG. It requires a divalent metal cation cofactor. Newly synthesized cardiolipins undergo remodeling, a process carried out by the enzyme tafazzin. A mutated tafazzin gene disrupts this post-synthetic remodeling and causes Barth syndrome (BTHS), an X-linked human disease (PMID: 16973164). BTHS patients seem to lack acyl specificity and consequently, many potential cardiolipin species can exist (PMID: 16226238).

Proteins:
Phosphatidate cytidylyltransferase 2 (CDS2, O95674); Cardiolipin synthase (CRLS1, Q9UJA2); CDP-diacylglycerol--glycerol-3-phosphate 3-phosphatidyltransferase, mitochondrial (PGS1, Q32NB8); Glycerol-3-phosphate acyltransferase 1, mitochondrial (GPAM, Q9HCL2); Glycerol-3-phosphate dehydrogenase [NAD(+)], cytoplasmic (GPD1, P21695); Phosphatidylglycerophosphatase and protein-tyrosine phosphatase 1 (PTPMT1, Q8WUK0); 1-acyl-sn-glycerol-3-phosphate acyltransferase epsilon (AGPAT5, Q9NUQ2)

Metabolites:
Anteisotridecanoyl-CoA; CDP-DG(a-13:0/i-19:0); CDP-DG(a-15:0/i-17:0); CL(a-13:0/i-19:0/a-15:0/i-17:0); Coenzyme A; Cytidine monophosphate; Cytidine triphosphate; Dihydroxyacetone phosphate; Glycerol 3-phosphate; Hydrogen Ion; Isononadecanoyl-CoA; LPA(a-13:0/0:0); NAD; NADH; PA(a-13:0/i-19:0); PG(a-13:0/i-19:0); PGP(a-13:0/i-19:0); Phosphate; Pyrophosphate; Water

Steps:
1. NADH + Dihydroxyacetone phosphate + Hydrogen Ion => NAD + Glycerol 3-phosphate; catalysed by Glycerol-3-phosphate dehydrogenase [NAD(+)], cytoplasmic (GPD1)
2. Anteisotridecanoyl-CoA + Glycerol 3-phosphate => Coenzyme A + LPA(a-13:0/0:0); catalysed by Glycerol-3-phosphate acyltransferase 1, mitochondrial (GPAM)
3. LPA(a-13:0/0:0) + Isononadecanoyl-CoA => Coenzyme A + PA(a-13:0/i-19:0); catalysed by 1-acyl-sn-glycerol-3-phosphate acyltransferase epsilon (AGPAT5)
4. Cytidine triphosphate + PA(a-13:0/i-19:0) => CDP-DG(a-13:0/i-19:0) + Pyrophosphate; catalysed by Phosphatidate cytidylyltransferase 2 (CDS2); EC 2.7.7.41
5. CDP-DG(a-13:0/i-19:0) + Glycerol 3-phosphate => Cytidine monophosphate + PGP(a-13:0/i-19:0); catalysed by CDP-diacylglycerol--glycerol-3-phosphate 3-phosphatidyltransferase, mitochondrial (PGS1); EC 2.7.8.5
6. Water + PGP(a-13:0/i-19:0) => PG(a-13:0/i-19:0) + Phosphate; catalysed by Phosphatidylglycerophosphatase and protein-tyrosine phosphatase 1 (PTPMT1)
7. PG(a-13:0/i-19:0) + CDP-DG(a-15:0/i-17:0) => CL(a-13:0/i-19:0/a-15:0/i-17:0) + Cytidine monophosphate; catalysed by Cardiolipin synthase (CRLS1)

Linked pathways:
Glycolysis via Dihydroxyacetone phosphate

References:
PMID 16678169, PMID 21173190, PMID 22409430, PMID 18238778, PMID 16460752, PMID 24549054, PMID 7772607, PMID 14702039, PMID 17974005